Purine Nucleotide Cycle in Homo sapiens
Subsystem of S1SBMLmodel (MolecularBioinformatics/NAD-GSMM), a genome-scale metabolic model of Homo sapiens. It holds 3 reactions and 4 genes.

1. AMPD1 AMP + H2O --> IMP + Ammonia, EC 3.5.4.6
   AMP + H + H2O -> IMP + Ammonia  (unknownCompartment1)
   Genes: AMPD1

2. ADSS GTP + IMP + L-Aspartate --> GDP + Orthophosphate + N6-(1,2-Dicarboxyethyl)-AMP, EC 6.3.4.4
   L-Aspartate + GTP + IMP -> N6-(1,2-Dicarboxyethyl)-AMP + GDP + 2 H + Orthophosphate  (unknownCompartment1)
   Genes: ADSS2 or ADSS1

3. ADSL1 N6-(1,2-Dicarboxyethyl)-AMP --> Fumarate + AMP, EC 4.3.2.2
   N6-(1,2-Dicarboxyethyl)-AMP -> AMP + Fumarate  (unknownCompartment1)
   Genes: ADSL

Genes: ADSL, ADSS2, ADSS1, AMPD1